AGORA2 Enterococcus faecalis T18: Propanoate metabolism
Organism: Enterococcus faecalis T18
4 reactions and 4 genes.

1. Acetoacetyl Coenzyme A:Acetate Coa-Transferase, EC 6.2.1.16
   Acetoacetate + ATP + CoA → Acetoacetyl-CoA + AMP + Diphosphate  (cytosol)
   Genes: unknown gene and WMY_RS05205
   Rhea 16120; KEGG R01357; MetaNetX MNXR95136

2. 2-Oxobutanoate formate lyase, EC 2.3.1.54
   2-Oxobutanoate + CoA → Formate + Propanoyl-CoA  (cytosol)
   Genes: WMY_RS10160
   MetaNetX MNXR3938

3. Phosphate acetyltransferase, EC 2.3.1.8
   phosphate + Propanoyl-CoA → CoA + Propanoyl phosphate  (cytosol)
   Genes: WMY_RS07195
   MetaNetX MNXR4501

4. Propionate kinase, EC 2.7.2.1
   ADP + Propanoyl phosphate ⇌ ATP + Propionate  (cytosol)
   Genes: WMY_RS11810
   MetaNetX MNXR4375